Benzoate degradation in Klebsiella pneumoniae subsp. pneumoniae MGH 78578
Subsystem of KpSC_pan_metabolic_model_v2 (lazzarigioele/paper_gempipe), a genome-scale metabolic model of Klebsiella pneumoniae subsp. pneumoniae MGH 78578. It holds 6 reactions and 15 genes.
The model file names no subsystems; reactions are grouped by the subsystem or pathway that their identifiers have in BiGG, VMH, KEGG or MetaCyc, so a group may be only a fragment of its pathway.

1. 3-oxoadipyl-CoA thiolase, EC 2.3.1.16, 2.3.1.174
   CoA + 3-Oxoadipyl-CoA => Acetyl-CoA + Succinyl-CoA  (cytosol)
   Genes: yqeF or KPN_01540 or KPN_02055 or paaJ or 16870_8_36_00858 or fadA

2. 2-hydroxy-4-oxobutane-1,2,4-tricarboxylate 2,3-hydro-lyase
   (1E)-4-Oxobut-1-ene-1,2,4-tricarboxylate + H2O => 4-Carboxy-4-hydroxy-2-oxoadipate  (cytosol)
   Genes: KPN_04049

3. 3-Benzoate Oxidoreduction
   Benzoate + H2O => 3-Hydroxybenzoate + H+  (cytosol)
   Genes: KPN_SPONT

4. 3-hydroxybenzoate NADH Oxidoreductase (6-hydroxylating)
   3-Hydroxybenzoate + H+ + NADH + O2 => 2,5-Dihydroxybenzoate + H2O + NAD+  (cytosol)
   Genes: Klebsiella_variicola_INF154_01618

5. 4-carboxy-4-hydroxy-2-oxoadipate oxaloacetate-lyase (pyruvate-forming)
   4-Carboxy-4-hydroxy-2-oxoadipate => 3 H+ + Oxaloacetate + Pyruvate  (cytosol)
   Genes: 16703_7_36_05039 or 16703_5_22_02128 or 16852_1_74_04795 or AUSMDU00003506_S45_L999_01098 or KPN_04048 or 16703_7_36_05040

6. 4-hydroxy-4-methyl-2-oxoglutarate Pyruvate-Lyase (pyruvate-forming)
   4-Hydroxy-4-methyl-2-oxoglutarate => 2 H+ + 2 Pyruvate  (cytosol)
   Genes: 16703_7_36_05039 or 16703_5_22_02128 or 16852_1_74_04795 or AUSMDU00003506_S45_L999_01098 or KPN_04048 or 16703_7_36_05040

Genes: yqeF, KPN_01540, KPN_02055, paaJ, 16870_8_36_00858, fadA, KPN_04049, KPN_SPONT, Klebsiella_variicola_INF154_01618, 16703_7_36_05039, 16703_5_22_02128, 16852_1_74_04795, AUSMDU00003506_S45_L999_01098, KPN_04048, 16703_7_36_05040